One subsystem of E. coli iJR904 (bioasp/meneco-pp), a genome-scale metabolic model of an organism or community that the file does not name: 8 reactions.
The model file names no subsystems; reactions are grouped by the subsystem or pathway that their identifiers have in BiGG, VMH, KEGG or MetaCyc, so a group may be only a fragment of its pathway.

- Acetaldehyde + Coenzyme A + Nicotinamide adenine dinucleotide → H+ + Acetyl-CoA + Nicotinamide adenine dinucleotide - reduced in the cytosol. ACALDi, no gene assigned.
- Acetyl-CoA + 2 H+ + 2 Nicotinamide adenine dinucleotide - reduced ⇌ 2 Nicotinamide adenine dinucleotide + Ethanol + Coenzyme A in the cytosol. Acetaldehyde dehydrogenase, no gene assigned.
- Acetyl-CoA + Phosphate ⇌ Acetyl phosphate + Coenzyme A in the cytosol. Phosphotransacetylase (EC 2.3.1.8), no gene assigned.
- Acetate + ATP C10H12N5O13P3 ⇌ ADP C10H12N5O10P2 + Acetyl phosphate in the cytosol. Acetate kinase (EC 2.7.2.1, 2.7.2.15), no gene assigned.
- Acetate + ATP C10H12N5O13P3 + Coenzyme A → Diphosphate + AMP C10H12N5O7P + Acetyl-CoA in the cytosol. Acetyl-CoA synthetase (EC 6.2.1.1), no gene assigned.
- lac-D + Nicotinamide adenine dinucleotide ⇌ Pyruvate + H+ + Nicotinamide adenine dinucleotide - reduced in the cytosol. D-lactate dehydrogenase (EC 1.1.1.28), no gene assigned.
- Coenzyme A + Pyruvate → Formate + Acetyl-CoA in the cytosol. Pyruvate formate lyase (EC 2.3.1.54), no gene assigned.
- Formate + H+ → CO2 + Hydrogen in the cytosol. Formate-hydrogen lyase, no gene assigned.

Subsystem: Pyruvate metabolism